One subsystem of GCF_001718795.1 (allons42/eBiota), a genome-scale metabolic model of an organism or community that the file does not name: 24 reactions and 3 genes.
The model file names no subsystems; reactions are grouped by the subsystem or pathway that their identifiers have in BiGG, VMH, KEGG or MetaCyc, so a group may be only a fragment of its pathway.

1. 3 Hydroxyacyl ACPCoA Transacylase
   (R)-3-Hydroxydecanoyl-[acyl-carrier protein] + Coenzyme A <=> Acyl carrier protein + (R)-Hydroxydecanoyl-CoA  (cytosol)
   Genes: WP_069243570.1

2. 3 Hydroxyacyl ACPCoA Transacylase
   (R)-3-Hydroxydodecanoyl-[acyl-carrier protein] + Coenzyme A <=> Acyl carrier protein + (R)-3-Hydroxydodecanoyl-CoA  (cytosol)
   Genes: WP_069243570.1

3. 3 Hydroxyacyl ACPCoA Transacylase
   (R)-3-Hydroxytetradecanoyl-[acyl-carrier protein] + Coenzyme A <=> Acyl carrier protein + (R)-3-hydroxytetradecanoyl-coa  (cytosol)
   Genes: WP_069243570.1

4. 3 Hydroxyacyl ACPCoA Transacylase
   (R)-3-Hydroxyhexanoyl-[acyl-carrier protein] + Coenzyme A <=> Acyl carrier protein + (R)-Hydroxyhexanoyl-CoA  (cytosol)
   Genes: WP_069243570.1

5. 3 Hydroxyacyl ACPCoA Transacylase
   (R)-3-Hydroxyoctanoyl-[acyl-carrier protein] + Coenzyme A <=> Acyl carrier protein + (R)-Hydroxyoctanoyl-CoA  (cytosol)
   Genes: WP_069243570.1

6. PHAPC80
   (R)-Hydroxyoctanoyl-CoA + Medium-chain length Polyhydroxyalkanoate growing. => Coenzyme A + C8:0-Medium-chain length Polyhydroxyalkanoate.  (cytosol)
   Genes: WP_069241432.1

7. DPHAPC80
   Coenzyme A + C8:0-Medium-chain length Polyhydroxyalkanoate. => (R)-Hydroxyoctanoyl-CoA + Medium-chain length Polyhydroxyalkanoate growing.  (cytosol)

8. 3R  3 Hydroxyacyl CoANADP oxidoreductase, EC 1.1.1.36
   3-Oxooctanoyl-CoA + H+ + Nicotinamide adenine dinucleotide phosphate - reduced <=> Nicotinamide adenine dinucleotide phosphate + (R)-Hydroxyoctanoyl-CoA  (cytosol)
   Genes: WP_069242299.1

9. PHAPC100
   (R)-Hydroxydecanoyl-CoA + Medium-chain length Polyhydroxyalkanoate growing. => Coenzyme A + C10:0-Medium-chain length Polyhydroxyalkanoate.  (cytosol)
   Genes: WP_069241432.1

10. DPHAPC100
   Coenzyme A + C10:0-Medium-chain length Polyhydroxyalkanoate. => (R)-Hydroxydecanoyl-CoA + Medium-chain length Polyhydroxyalkanoate growing.  (cytosol)

11. 3R  3 Hydroxyacyl CoANADP oxidoreductase, EC 1.1.1.36
   3-Oxodecanoyl-CoA + H+ + Nicotinamide adenine dinucleotide phosphate - reduced <=> Nicotinamide adenine dinucleotide phosphate + (R)-Hydroxydecanoyl-CoA  (cytosol)
   Genes: WP_069242299.1

12. PHAPC120
   (R)-3-Hydroxydodecanoyl-CoA + Medium-chain length Polyhydroxyalkanoate growing. => Coenzyme A + C12:0-Medium-chain length Polyhydroxyalkanoate.  (cytosol)
   Genes: WP_069241432.1

13. DPHAPC120
   Coenzyme A + C12:0-Medium-chain length Polyhydroxyalkanoate. => (R)-3-Hydroxydodecanoyl-CoA + Medium-chain length Polyhydroxyalkanoate growing.  (cytosol)

14. R  Hydroxyacyl CoANADP oxidoreductase
   3-Oxododecanoyl-CoA + H+ + Nicotinamide adenine dinucleotide phosphate - reduced <=> Nicotinamide adenine dinucleotide phosphate + (R)-3-Hydroxydodecanoyl-CoA  (cytosol)
   Genes: WP_069242299.1

15. PHAPC121
   (R)-Hydroxydodecanoyl-5-en-CoA + Medium-chain length Polyhydroxyalkanoate growing. => Coenzyme A + C12:1-Medium-chain length Polyhydroxyalkanoate.  (cytosol)
   Genes: WP_069241432.1

16. DPHAPC121
   Coenzyme A + C12:1-Medium-chain length Polyhydroxyalkanoate. => (R)-Hydroxydodecanoyl-5-en-CoA + Medium-chain length Polyhydroxyalkanoate growing.  (cytosol)

17. PHAPC140
   (R)-3-hydroxytetradecanoyl-coa + Medium-chain length Polyhydroxyalkanoate growing. => Coenzyme A + C14:0-Medium-chain length Polyhydroxyalkanoate.  (cytosol)
   Genes: WP_069241432.1

18. DPHAPC140
   Coenzyme A + C14:0-Medium-chain length Polyhydroxyalkanoate. => (R)-3-hydroxytetradecanoyl-coa + Medium-chain length Polyhydroxyalkanoate growing.  (cytosol)

19. 3R  3 Hydroxyacyl CoANADP oxidoreductase, EC 1.1.1.36
   3-Oxotetradecanoyl-CoA + H+ + Nicotinamide adenine dinucleotide phosphate - reduced <=> Nicotinamide adenine dinucleotide phosphate + (R)-3-hydroxytetradecanoyl-coa  (cytosol)
   Genes: WP_069242299.1

20. PHAPC141
   (R)-3-hydroxy-cis-myristol-7-eoyl-CoA + Medium-chain length Polyhydroxyalkanoate growing. => Coenzyme A + C14:1-Medium-chain length Polyhydroxyalkanoate.  (cytosol)
   Genes: WP_069241432.1

21. DPHAPC141
   Coenzyme A + C14:1-Medium-chain length Polyhydroxyalkanoate. => (R)-3-hydroxy-cis-myristol-7-eoyl-CoA + Medium-chain length Polyhydroxyalkanoate growing.  (cytosol)

22. PHAPC60
   (R)-Hydroxyhexanoyl-CoA + Medium-chain length Polyhydroxyalkanoate growing. => Coenzyme A + C6:0-Medium-chain length Polyhydroxyalkanoate  (cytosol)
   Genes: WP_069241432.1

23. DPHAPC60
   Coenzyme A + C6:0-Medium-chain length Polyhydroxyalkanoate => (R)-Hydroxyhexanoyl-CoA + Medium-chain length Polyhydroxyalkanoate growing.  (cytosol)

24. 3R  3 Hydroxyacyl CoANADP oxidoreductase, EC 1.1.1.36
   3-Oxohexanoyl-CoA + H+ + Nicotinamide adenine dinucleotide phosphate - reduced <=> Nicotinamide adenine dinucleotide phosphate + (R)-Hydroxyhexanoyl-CoA  (cytosol)
   Genes: WP_069242299.1

Genes: WP_069243570.1, WP_069241432.1, WP_069242299.1

Subsystem: PHAs Metabolism